Pathway: Biosynthesis of secondary metabolites - Megalobrama amblycephala (Wuchang bream) (part 2 of 3)
KEGG pathway mamb01110
Organism: Megalobrama amblycephala (Wuchang bream) (Eukaryotes > Animals > Fishes > Cypriniformes)
Projected from a reference pathway through KEGG orthologs, so not all of it need apply to this organism.

[Further reactions]
- Oxaloacetate <=> Phosphoenolpyruvate. GTP + Oxaloacetate <=> GDP + Phosphoenolpyruvate + CO2 (R00431, EC 4.1.1.32). Catalysed by phosphoenolpyruvate carboxykinase (GTP): pck2 (125257792), pck1 (125273405).
- Oxaloacetate <=> Phosphoenolpyruvate. ITP + Oxaloacetate <=> IDP + Phosphoenolpyruvate + CO2 (R00726, EC 4.1.1.32). Catalysed by phosphoenolpyruvate carboxykinase (GTP): pck2, pck1.
- Sinapyl alcohol <=> Syringyl lignin (R03919, EC 1.11.1.7). Catalysed by peroxiredoxin 6: 125250040, 125250825, prdx6 (125279076).
- 3,4-Dihydroxy-L-phenylalanine <=> Dopamine. 3,4-Dihydroxy-L-phenylalanine <=> Dopamine + CO2 (R02080, EC 4.1.1.28). Catalysed by aromatic-L-amino-acid/L-tryptophan decarboxylase: ddc.
- Dopamine <=> 3,4-Dihydroxyphenylacetaldehyde. Dopamine + H2O + Oxygen <=> 3,4-Dihydroxyphenylacetaldehyde + Ammonia + Hydrogen peroxide (R04300, EC 1.4.3.21, 1.4.3.4). Catalysed by monoamine oxidase: si:ch211-127i16.2 (125259020), maoa (125270123); primary-amine oxidase: aoc2 (125277774).
- L-Tyrosine <=> 3-(4-Hydroxyphenyl)pyruvate. L-Tyrosine + H2O + Oxygen <=> 3-(4-Hydroxyphenyl)pyruvate + Ammonia + Hydrogen peroxide (R00729, EC 1.4.3.2). Catalysed by L-amino-acid oxidase: il4i1 (125249670).
- L-Tyrosine <=> 3,4-Dihydroxy-L-phenylalanine. L-Tyrosine + Oxygen <=> 3,4-Dihydroxy-L-phenylalanine + H2O (R00731, EC 1.14.18.1). Catalysed by tyrosinase: tyr (125248595).
- L-Tyrosine <=> 3-(4-Hydroxyphenyl)pyruvate. L-Tyrosine + 2-Oxoglutarate <=> 3-(4-Hydroxyphenyl)pyruvate + L-Glutamate (R00734, EC 2.6.1.1, 2.6.1.5). Catalysed by tyrosine aminotransferase: tat; aspartate aminotransferase, cytoplasmic: got1, got1l1; aspartate aminotransferase, mitochondrial: got2a, got2b.
- L-Tyrosine <=> Tyramine. L-Tyrosine <=> Tyramine + CO2 (R00736, EC 4.1.1.28). Catalysed by aromatic-L-amino-acid/L-tryptophan decarboxylase: ddc.
- Tyramine <=> Dopamine. Tyramine + Oxygen + NADH + H+ <=> Dopamine + NAD+ + H2O (R02383, EC 1.14.18.1). Catalysed by tyrosinase: tyr.
- L-Tyrosine <=> 3,4-Dihydroxy-L-phenylalanine. L-Tyrosine + Tetrahydrobiopterin + Oxygen <=> 3,4-Dihydroxy-L-phenylalanine + 4a-Hydroxytetrahydrobiopterin (R07212, EC 1.14.16.2). Catalysed by tyrosine 3-monooxygenase: th2 (125244962), th (125247737).
- Coniferyl alcohol <=> Guaiacyl lignin (R02596, EC 1.11.1.7). Catalysed by peroxiredoxin 6: 125250040, 125250825, prdx6.
- 4-Coumaryl alcohol <=> p-Hydroxyphenyl lignin (R04007, EC 1.11.1.7). Catalysed by peroxiredoxin 6: 125250040, 125250825, prdx6.
- Dimethylallyl diphosphate <=> tRNA containing 6-isopentenyladenosine. Dimethylallyl diphosphate + tRNA adenine <=> Diphosphate + tRNA containing 6-isopentenyladenosine (R01122, EC 2.5.1.75). Catalysed by tRNA dimethylallyltransferase: trit1 (125274808).
- Menaquinone <=> Menaquinol. Menaquinone + H+ + NADH <=> Menaquinol + NAD+ (R02964, EC 1.6.5.2). Catalysed by NAD(P)H dehydrogenase (quinone): nqo1 (125265814), 125270427, 125270432.
- Menaquinol <=> 2,3-Epoxymenaquinone. 2,3-Epoxymenaquinone + Gla protein + H2O <=> Menaquinol + Gla protein precursor + CO2 + Oxygen (R09991, EC 4.1.1.90). Catalysed by vitamin K-dependent gamma-carboxylase: ggcx (125256553).
- Menaquinone <=> 2,3-Epoxymenaquinone. 2,3-Epoxymenaquinone + Dithiothreitol <=> Menaquinone + Oxidized dithiothreitol + H2O (R09992, EC 1.17.4.4). Catalysed by vitamin-K-epoxide reductase (warfarin-sensitive): vkorc1 (125255907), vkorc1l1 (125266285).
- Phylloquinol <=> Phylloquinone. Phylloquinone + NADH + H+ <=> Phylloquinol + NAD+ (R03816, EC 1.6.5.2). Catalysed by NAD(P)H dehydrogenase (quinone): nqo1, 125270427, 125270432.
- Phylloquinone <=> Vitamin K1 epoxide. Phylloquinone + Oxidized dithiothreitol + H2O <=> Vitamin K1 epoxide + Dithiothreitol (R03511, EC 1.17.4.4). Catalysed by vitamin-K-epoxide reductase (warfarin-sensitive): vkorc1, vkorc1l1.
- Phylloquinol <=> Vitamin K1 epoxide. Gla protein + Vitamin K1 epoxide + H2O <=> Gla protein precursor + Phylloquinol + CO2 + Oxygen (R05144, EC 4.1.1.90). Catalysed by vitamin K-dependent gamma-carboxylase: ggcx.
- L-Histidine <=> Histamine. L-Histidine <=> Histamine + CO2 (R01167, EC 4.1.1.22). Catalysed by histidine decarboxylase: hdc (125254730).
- 2-Oxoglutarate <=> Succinyl-CoA. 2-Oxoglutarate + CoA + NAD+ <=> Succinyl-CoA + CO2 + NADH + H+ (R08549, EC 1.2.1.105). Catalysed by 2-oxoglutarate dehydrogenase E1 component: ogdhb (125262415), ogdhl (125276991), ogdha (125279459); dihydrolipoyl dehydrogenase: dldh; 2-oxoglutarate dehydrogenase E2 component (dihydrolipoamide succinyltransferase): dlst (125268106).
- L-Glutamate <=> L-Glutamyl 5-phosphate. ATP + L-Glutamate <=> ADP + L-Glutamyl 5-phosphate (R00239, EC 2.7.2.11). Catalysed by delta-1-pyrroline-5-carboxylate synthetase: aldh18a1 (125255477).
- L-Glutamate <=> N-Acetyl-L-glutamate. Acetyl-CoA + L-Glutamate <=> CoA + N-Acetyl-L-glutamate (R00259, EC 2.3.1.1). Catalysed by N-acetylglutamate synthase: nags (125272799).
- Uroporphyrinogen I <=> Coproporphyrinogen I. Uroporphyrinogen I <=> Coproporphyrinogen I + 4 CO2 (R04972, EC 4.1.1.37). Catalysed by uroporphyrinogen decarboxylase: urod.
- Coproporphyrinogen III <=> Coproporphyrin III. Coproporphyrinogen III + 3 Oxygen <=> Coproporphyrin III + 3 Hydrogen peroxide (R04178, EC 1.3.3.15). Catalysed by protoporphyrinogen/coproporphyrinogen III oxidase: ppox.
- Heme <=> Biliverdin. Heme + 3 [Reduced NADPH---hemoprotein reductase] + 3 Oxygen <=> Biliverdin + CO + Fe2+ + 3 [Oxidized NADPH---hemoprotein reductase] + 3 H2O (R00311, EC 1.14.14.18). Catalysed by heme oxygenase 1: hmox1a (125248818), 125274451; heme oxygenase 2: hmox2a (125263707), hmox2b (125275144).
- Heme <=> Heme O. Heme + H2O + trans,trans-Farnesyl diphosphate <=> Heme O + Diphosphate (R07411, EC 2.5.1.141). Catalysed by heme o synthase: cox10 (125254921).
- Heme O <=> Heme A. Heme O + H2O + 2 Acceptor <=> Heme A + 2 Reduced acceptor (R07412, EC 1.17.99.9). Catalysed by heme a synthase: cox15 (125277535).
- 3-Phospho-D-glycerate <=> 3-Phospho-D-glyceroyl phosphate. ATP + 3-Phospho-D-glycerate <=> ADP + 3-Phospho-D-glyceroyl phosphate (R01512, EC 2.7.2.3). Catalysed by phosphoglycerate kinase: pgk1 (125253406).
- 3-Phospho-D-glycerate <=> 3-Phosphonooxypyruvate. 3-Phospho-D-glycerate + NAD+ <=> 3-Phosphonooxypyruvate + NADH + H+ (R01513, EC 1.1.1.95). Catalysed by D-3-phosphoglycerate dehydrogenase / 2-oxoglutarate reductase: phgdh (125270724).
- L-Serine <=> Pyruvate. L-Serine <=> Pyruvate + Ammonia (R00220, EC 4.3.1.17, 4.3.1.19). Catalysed by threonine dehydratase: 125276514; L-serine/L-threonine ammonia-lyase: sdsl (125268455).
- L-Serine <=> O-Phospho-L-serine. O-Phospho-L-serine + H2O <=> L-Serine + Orthophosphate (R00582, EC 3.1.3.3). Catalysed by phosphoserine phosphatase: psph (125248465).
- O-Phospho-L-serine <=> 3-Phosphonooxypyruvate. O-Phospho-L-serine + 2-Oxoglutarate <=> 3-Phosphonooxypyruvate + L-Glutamate (R04173, EC 2.6.1.52). Catalysed by phosphoserine aminotransferase: psat1 (125267829).
- L-Serine <=> L-Cysteine. L-Serine + Hydrogen sulfide <=> L-Cysteine + H2O (R00891, EC 4.2.1.22). Catalysed by cystathionine beta-synthase: cbsb (125269972), cbsa (125272285).
- L-Serine <=> L-Cystathionine. L-Serine + L-Homocysteine <=> L-Cystathionine + H2O (R01290, EC 4.2.1.22). Catalysed by cystathionine beta-synthase: cbsb, cbsa.
- L-Cystathionine <=> L-Cysteine. L-Cystathionine + H2O <=> L-Cysteine + Ammonia + 2-Oxobutanoate (R01001, EC 4.4.1.1). Catalysed by cystathionine gamma-lyase: 125273677, 125273678.
- L-Cystathionine <=> L-Homocysteine. L-Cystathionine + H2O <=> L-Homocysteine + Ammonia + Pyruvate (R01286, EC 4.4.1.13). Catalysed by kynurenine---oxoglutarate transaminase / cysteine-S-conjugate beta-lyase / glutamine---phenylpyruvate transaminase: kyat1 (125267132), 125273868.
- L-Homocysteine <=> L-Methionine. 5-Methyltetrahydrofolate + L-Homocysteine <=> Tetrahydrofolate + L-Methionine (R00946, EC 2.1.1.13). Catalysed by 5-methyltetrahydrofolate--homocysteine methyltransferase: mtr (125255342).
- 2-Oxo-5-methylthiopentanoic acid <=> Homomethionine. 2-Oxo-5-methylthiopentanoic acid + L-Amino acid <=> Homomethionine + 2-Oxo acid (R08622, EC 2.6.1.-). Catalysed by branched-chain amino acid aminotransferase: bcat1, bcat2.
- L-Homocysteine <=> L-Methionine. Betaine + L-Homocysteine <=> N,N-Dimethylglycine + L-Methionine (R02821, EC 2.1.1.5). Catalysed by betaine-homocysteine S-methyltransferase: bhmt (125252262).
- L-Homocysteine <=> L-Methionine. S-Methyl-L-methionine + L-Homocysteine <=> 2 L-Methionine (R11063, EC 2.1.1.10). Catalysed by homocysteine S-methyltransferase: zgc:172121 (125273933).
- D-Glycerate <=> 2-Phospho-D-glycerate. D-Glycerate + ATP <=> 2-Phospho-D-glycerate + ADP (R08572, EC 2.7.1.165). Catalysed by glycerate 2-kinase: glyctk (125273448).
- 2-Phospho-D-glycerate <=> Phosphoenolpyruvate. 2-Phospho-D-glycerate <=> Phosphoenolpyruvate + H2O (R00658, EC 4.2.1.11). Catalysed by enolase 1/2/3: eno1a (125259940), eno3 (125259941), eno1b (125273767), eno2 (125275778); enolase 4: eno4 (125268795).
- 2-Phospho-D-glycerate <=> 3-Phospho-D-glycerate (R01518, EC 5.4.2.11). Catalysed by 2,3-bisphosphoglycerate-dependent phosphoglycerate mutase: pgam2 (125253237), pgam1b (125271780), pgam1a (125277060); bisphosphoglycerate/phosphoglycerate mutase: bpgm (125247216).
- Ammonia <=> L-Glutamine. L-Glutamine + H2O <=> L-Glutamate + Ammonia (R00256, EC 3.5.1.2, 6.3.5.5). Catalysed by glutaminase: glsl (125247774), glsa (125254080), gls2b (125263547), glsb (125270614), gls2a (125279357); carbamoyl-phosphate synthase / aspartate carbamoyltransferase / dihydroorotase: cad.
- L-Proline <=> (S)-1-Pyrroline-5-carboxylate. L-Proline + NAD+ <=> (S)-1-Pyrroline-5-carboxylate + NADH + H+ (R01248, EC 1.5.1.2). Catalysed by pyrroline-5-carboxylate reductase: pycr1a (125243433), pycr1b (125274489), pycr3 (125278570).
- L-Proline <=> (S)-1-Pyrroline-5-carboxylate. L-Proline + NADP+ <=> (S)-1-Pyrroline-5-carboxylate + NADPH + H+ (R01251, EC 1.5.1.2). Catalysed by pyrroline-5-carboxylate reductase: pycr1a, pycr1b, pycr3.
- L-Proline <=> (S)-1-Pyrroline-5-carboxylate. L-Proline + Quinone <=> (S)-1-Pyrroline-5-carboxylate + Hydroquinone (R01253, EC 1.5.5.2). Catalysed by proline dehydrogenase: prodha (125252551), prodhb (125267303).
- ATP + Glycerol <=> ADP + sn-Glycerol 3-phosphate (R00847, EC 2.7.1.30). Catalysed by glycerol kinase: gk (125272286).
- ATP + Glycerone <=> ADP + Glycerone phosphate (R01011, EC 2.7.1.29). Catalysed by triose/dihydroxyacetone kinase / FAD-AMP lyase (cyclizing): tkfc (125265504).
- ADP <=> ATP. ATP + H2O <=> ADP + Orthophosphate (R00086, EC 3.6.1.15, 3.6.1.5, 3.6.1.-). Catalysed by adenosinetriphosphatase: entpd2a.1 (125266730), entpd2a.2 (125266731); apyrase: entpd3 (125244153), 125249132, entpd1 (125255114), entpd8 (125273805); nucleoside-triphosphatase: ntpcr (125276455).
- ATP + 1-Acylglycerol <=> ADP + 1-Acyl-sn-glycerol 3-phosphate (R02757, EC 2.7.1.94). Catalysed by acylglycerol kinase: agk (125254604).
- Links 1-Acylglycerol and Glycerol. 1-Acylglycerol + H2O <=> Glycerol + Fatty acid (R01351, EC 3.1.1.23). Catalysed by acylglycerol lipase: mgll (125279880); abhydrolase domain-containing protein 16A: abhd16a (125242894).
- Links Glycerol and D-Glyceraldehyde. Glycerol + NAD+ <=> D-Glyceraldehyde + NADH + H+ (R01036, EC 1.1.1.21). Catalysed by aldehyde reductase: akr1b1.2 (125244715).
- Links D-Glyceraldehyde and D-Glycerate. D-Glyceraldehyde + NAD+ + H2O <=> D-Glycerate + NADH + H+ (R01752, EC 1.2.1.3). Catalysed by aldehyde dehydrogenase (NAD+): aldh3a1, aldh3a2a, aldh3a2b, 125267625, aldh16a1; aldehyde dehydrogenase family 9 member A1: aldh9a1b, aldh9a1a.1; aldehyde dehydrogenase family 7 member A1: aldh7a1.
- Links Glycerol and Triacylglycerol. Glycerol + Fatty acid <=> Triacylglycerol (R01350, EC 3.1.1.34). Catalysed by lipoprotein lipase: lpla (125251126), lpl2a (125251135), lplb (125251306).
- Links Triacylglycerol and 1,2-Diacyl-sn-glycerol. Triacylglycerol + H2O <=> 1,2-Diacyl-sn-glycerol + Fatty acid (R02250, EC 3.1.1.3). Catalysed by bile salt-stimulated lipase: 125252089, 125252776; patatin-like phospholipase domain-containing protein 3: pnpla3 (125246259), 125247229; patatin-like phospholipase domain-containing protein 2: pnpla2 (125246844); hepatic triacylglycerol lipase: 125246762, lipca (125264715); endothelial lipase: lipg (125279651).
- 1,2-Diacyl-sn-glycerol <=> Phosphatidate. Phosphatidate + H2O <=> 1,2-Diacyl-sn-glycerol + Orthophosphate (R02239, EC 3.1.3.4). Catalysed by phospholipid phosphatase: plpp2a (125250580), ppap2d (125253456), plpp1a (125257195), plpp2b (125263817), plpp3 (125279104), plpp1b (125280319); phosphatidate phosphatase LPIN: lpin2 (125250102), lpin1a (125268893), zgc:123305 (125274074), lpin1b (125278503); diacylglycerol diphosphate phosphatase / phosphatidate phosphatase: plpp5 (125259273), plpp4 (125277461).
- Phosphatidylserine <=> Phosphatidylethanolamine. Phosphatidylserine <=> Phosphatidylethanolamine + CO2 (R02055, EC 4.1.1.65). Catalysed by phosphatidylserine decarboxylase: pisd (125267930).
- Phosphatidylethanolamine <=> Phosphatidate. Phosphatidylethanolamine + H2O <=> Ethanolamine + Phosphatidate (R02051, EC 3.1.4.4). Catalysed by phospholipase D1/2: pld1a (125250238), pld1b (125257766), pld2 (125266962), si:ch211-168k14.2 (125270357); phospholipase D3/4: pld3 (125254092), 125269262.
- Phosphatidate <=> CDP-diacylglycerol. CTP + Phosphatidate <=> Diphosphate + CDP-diacylglycerol (R01799, EC 2.7.7.41). Catalysed by phosphatidate cytidylyltransferase: 125249713, cds2 (125266466), cds1 (125266999).
- Phosphatidylcholine <=> Phosphatidate. Phosphatidylcholine + H2O <=> Phosphatidate + Choline (R01310, EC 3.1.4.4). Catalysed by phospholipase D1/2: pld1a, pld1b, pld2, si:ch211-168k14.2; phospholipase D3/4: pld3, 125269262.
- Phosphatidate <=> 1-Acyl-sn-glycerol 3-phosphate. Phosphatidate + CoA <=> 1-Acyl-sn-glycerol 3-phosphate + Acyl-CoA (R02241, EC 2.3.1.51). Catalysed by lysophosphatidate acyltransferase: agpat2 (125253626); lysocardiolipin and lysophospholipid acyltransferase: lclat1 (125276525); lysophospholipid acyltransferase 1/2: mboat1 (125243581), mboat2a (125269114), mboat2b (125277834); lysophosphatidic acid acyltransferase / lysophosphatidylinositol acyltransferase: agpat3 (125271980), agpat4 (125277166); lysophosphatidiate acyltransferase: 125272381.
- 1,2-Diacyl-sn-glycerol <=> Phosphatidate. ATP + 1,2-Diacyl-sn-glycerol <=> ADP + Phosphatidate (R02240, EC 2.7.1.107). Catalysed by diacylglycerol kinase (ATP): dgki (125244725), dgkzb (125246794), 125248143, dgkb (125249375), dgkab (125256706), 125258724, dgkaa (125259556), si:dkey-172j4.3 (125264488), dgkza (125265008), dgkh (125269914), dgkg (125270478), dgke (125272926).
- Links Triacylglycerol and 1,2-Diacyl-sn-glycerol. Triacylglycerol + CoA <=> 1,2-Diacyl-sn-glycerol + Acyl-CoA (R02251, EC 2.3.1.20). Catalysed by diacylglycerol O-acyltransferase 1: dgat1b (125243708), dgat1a (125275831); diacylglycerol O-acyltransferase 2: dgat2 (125262200), mogat3b (125266968).
- Phosphatidylcholine <=> (9Z,12Z,15Z)-Octadecatrienoic acid. Phosphatidylcholine + H2O <=> 1-Acyl-sn-glycero-3-phosphocholine + (9Z,12Z,15Z)-Octadecatrienoic acid (R07859, EC 3.1.1.4). Catalysed by secretory phospholipase A2: proca1 (125249355), pla2g3 (125262520), pla2g10 (125270000), pla2g12b (125277443), 125280058, 125280061, 125280062, 125280063; phospholipase B1, membrane-associated: plb1 (125268813); cytosolic phospholipase A2: 125245073, 125246655, pla2g4aa (125250122), 125261869, 125261870, 125262001, 125266030, 125266031, 125266034, 125266162, 125266251, 125266252, 125266253, 125266254, 125266255, 125266256, 125266257, 125266258, 125266259, 125266261, 125266268, 125266277, 125266278, 125266279, 125266336, pla2g4f.2 (125268789), pla2g4f.1 (125268790), pla2g4ab (125278200); calcium-independent phospholipase A2: pla2g6 (125253642); HRAS-like suppressor 3: 125258879, 125259348, 125274627.
- Phosphatidylcholine <=> (9Z,12Z,15Z)-Octadecatrienoic acid. Phosphatidylcholine + H2O <=> 2-Acyl-sn-glycero-3-phosphocholine + (9Z,12Z,15Z)-Octadecatrienoic acid (R07860, EC 3.1.1.32). Catalysed by HRAS-like suppressor 3: 125258879, 125259348, 125274627.
- Phosphatidylethanolamine <=> 1,2-Diacyl-sn-glycerol. Phosphatidylethanolamine + H2O <=> 1,2-Diacyl-sn-glycerol + Ethanolamine phosphate (R02052, EC 3.1.4.62). Catalysed by sphingomyelin synthase / ceramide phosphoethanolamine synthase / phosphatidylethanolamine phospholipase C: sgms1b (125255294), sgms2b (125260473), sgms1a (125268755), sgms2a (125271928); ceramide phosphoethanolamine synthase / phosphatidylethanolamine phospholipase C: 125255431, samd8a (125268832).
- Phosphatidylethanolamine <=> Phosphatidyl-N-methylethanolamine. S-Adenosyl-L-methionine + Phosphatidylethanolamine <=> S-Adenosyl-L-homocysteine + Phosphatidyl-N-methylethanolamine (R02056, EC 2.1.1.17). Catalysed by phosphatidylethanolamine/phosphatidyl-N-methylethanolamine N-methyltransferase: pemt (125255435).
- Phosphatidyl-N-methylethanolamine <=> Phosphatidyl-N-dimethylethanolamine. S-Adenosyl-L-methionine + Phosphatidyl-N-methylethanolamine <=> S-Adenosyl-L-homocysteine + Phosphatidyl-N-dimethylethanolamine (R03424, EC 2.1.1.71). Catalysed by phosphatidylethanolamine/phosphatidyl-N-methylethanolamine N-methyltransferase: pemt.
- Phosphatidyl-N-dimethylethanolamine <=> Phosphatidylcholine. S-Adenosyl-L-methionine + Phosphatidyl-N-dimethylethanolamine <=> S-Adenosyl-L-homocysteine + Phosphatidylcholine (R01320, EC 2.1.1.71). Catalysed by phosphatidylethanolamine/phosphatidyl-N-methylethanolamine N-methyltransferase: pemt.
- Phosphatidylethanolamine <=> 1,2-Diacyl-sn-glycerol. CDP-ethanolamine + 1,2-Diacyl-sn-glycerol <=> CMP + Phosphatidylethanolamine (R02057, EC 2.7.8.1). Catalysed by ethanolaminephosphotransferase: selenoi (125259899); choline/ethanolamine phosphotransferase: cept1b (125263071), cept1a (125280722).
- Phosphatidylserine <=> Phosphatidylethanolamine. Phosphatidylethanolamine + L-Serine <=> Phosphatidylserine + Ethanolamine (R07376, EC 2.7.8.29). Catalysed by phosphatidylserine synthase 2: ptdss2 (125247089).
- ADP <=> ATP. ATP + NDP <=> ADP + Nucleoside triphosphate (R00331, EC 2.7.4.6). Catalysed by nucleoside-diphosphate kinase: nme2a (125255083), nme4 (125262291), nme7 (125273930), 125274645, nme6 (125277751), nme3 (125279294); adenylate/nucleoside-diphosphate kinase: ak9 (125278173).
- L-Ornithine <=> L-Glutamate 5-semialdehyde. L-Ornithine + 2-Oxoglutarate <=> L-Glutamate 5-semialdehyde + L-Glutamate (R00667, EC 2.6.1.13). Catalysed by ornithine--oxo-acid transaminase: oat (125255377).
- L-Glutamate 5-semialdehyde <=> L-Glutamyl 5-phosphate. L-Glutamate 5-semialdehyde + Orthophosphate + NADP+ <=> L-Glutamyl 5-phosphate + NADPH + H+ (R03313, EC 1.2.1.41). Catalysed by delta-1-pyrroline-5-carboxylate synthetase: aldh18a1.
- L-Ornithine <=> Putrescine. L-Ornithine <=> Putrescine + CO2 (R00670, EC 4.1.1.17). Catalysed by ornithine decarboxylase: odc1 (125268370).
- N-Methylputrescine <=> 1-Methylpyrrolinium. N-Methylputrescine + Oxygen + H+ <=> 1-Methylpyrrolinium + Hydrogen peroxide + Ammonia (R04027, EC 1.4.3.21). Catalysed by primary-amine oxidase: aoc2.
- S-Adenosylmethioninamine + Putrescine <=> Spermidine. S-Adenosylmethioninamine + Putrescine <=> 5'-Methylthioadenosine + Spermidine (R01920, EC 2.5.1.16). Catalysed by spermidine synthase: srm (125260676).
- sn-Glycerol 3-phosphate <=> Glycerone phosphate. sn-Glycerol 3-phosphate + NAD+ <=> Glycerone phosphate + NADH + H+ (R00842, EC 1.1.1.8). Catalysed by glycerol-3-phosphate dehydrogenase (NAD+): gpd1l (125243548), gpd1b (125263478), gpd1c (125275995), gpd1a (125279733).
- sn-Glycerol 3-phosphate <=> Glycerone phosphate. sn-Glycerol 3-phosphate + FAD <=> Glycerone phosphate + FADH2 (R00848, EC 1.1.5.3). Catalysed by glycerol-3-phosphate dehydrogenase: gpd2 (125274338).
- sn-Glycerol 3-phosphate <=> 1-Acyl-sn-glycerol 3-phosphate. sn-Glycerol 3-phosphate + Acyl-CoA <=> 1-Acyl-sn-glycerol 3-phosphate + CoA (R00851, EC 2.3.1.15). Catalysed by glycerol-3-phosphate O-acyltransferase 1/2: gpam (125255020), gpat2 (125280178); glycerol-3-phosphate O-acyltransferase 3/4: gpat3 (125252412), gpat4 (125262318), agpat9l (125267264), 125279485.
- D-Ribulose 5-phosphate <=> D-Xylulose 5-phosphate (R01529, EC 5.1.3.1). Catalysed by ribulose-phosphate 3-epimerase: rpe (125270433).
- 4-Hydroxy-3-polyprenylbenzoate <=> 3,4-Dihydroxy-5-polyprenylbenzoate. 4-Hydroxy-3-polyprenylbenzoate + 2 Reduced [2Fe-2S] ferredoxin + Oxygen + 2 H+ <=> 3,4-Dihydroxy-5-polyprenylbenzoate + 2 Oxidized [2Fe-2S] ferredoxin + H2O (R08770, EC 1.14.15.45). Catalysed by 4-hydroxy-3-polyprenylbenzoate 5-hydroxylase / 2-methoxy-6-polyprenylphenol 4-hydroxylase: coq6 (125269014).
- 3,4-Dihydroxy-5-polyprenylbenzoate <=> 3-Methoxy-4-hydroxy-5-polyprenylbenzoate. 3,4-Dihydroxy-5-polyprenylbenzoate + S-Adenosyl-L-methionine <=> 3-Methoxy-4-hydroxy-5-polyprenylbenzoate + S-Adenosyl-L-homocysteine (R08771, EC 2.1.1.114). Catalysed by polyprenyldihydroxybenzoate methyltransferase / 3-demethylubiquinol 3-O-methyltransferase: coq3 (125243839).
- 3-Methoxy-4-hydroxy-5-polyprenylbenzoate <=> 2-Polyprenyl-6-methoxyphenol. 3-Methoxy-4-hydroxy-5-polyprenylbenzoate <=> 2-Polyprenyl-6-methoxyphenol + CO2 (R08772, EC 4.1.1.130). Catalysed by 4-hydroxy-3-methoxy-5-polyprenylbenzoate decarboxylase: coq4 (125267998).
- 2-Polyprenyl-6-methoxyphenol <=> 2-Polyprenyl-6-methoxy-1,4-benzoquinone. 2-Polyprenyl-6-methoxyphenol + Oxygen <=> 2-Polyprenyl-6-methoxy-1,4-benzoquinone + H2O (R08773, EC 1.14.13.-). Catalysed by 4-hydroxy-3-polyprenylbenzoate 5-hydroxylase / 2-methoxy-6-polyprenylphenol 4-hydroxylase: coq6.
- 2-Polyprenyl-6-methoxy-1,4-benzoquinone <=> 2-Polyprenyl-3-methyl-6-methoxy-1,4-benzoquinone. 2-Polyprenyl-6-methoxy-1,4-benzoquinone + S-Adenosyl-L-methionine <=> 2-Polyprenyl-3-methyl-6-methoxy-1,4-benzoquinone + S-Adenosyl-L-homocysteine (R08774). Catalysed by 2-methoxy-6-polyprenyl-1,4-benzoquinol methylase: coq5.
- 2-Polyprenyl-3-methyl-6-methoxy-1,4-benzoquinone <=> 2-Polyprenyl-3-methyl-5-hydroxy-6-methoxy-1,4-benzoquinone. 2-Polyprenyl-3-methyl-6-methoxy-1,4-benzoquinone + Reduced acceptor + Oxygen <=> 2-Polyprenyl-3-methyl-5-hydroxy-6-methoxy-1,4-benzoquinone + Acceptor + H2O (R08775, EC 1.14.13.-). Catalysed by 3-demethoxyubiquinol 3-hydroxylase: coq7.
- 2-Polyprenyl-3-methyl-5-hydroxy-6-methoxy-1,4-benzoquinone <=> Ubiquinone. 2-Polyprenyl-3-methyl-5-hydroxy-6-methoxy-1,4-benzoquinone + S-Adenosyl-L-methionine <=> Ubiquinone + S-Adenosyl-L-homocysteine (R08781, EC 2.1.1.64). Catalysed by polyprenyldihydroxybenzoate methyltransferase / 3-demethylubiquinol 3-O-methyltransferase: coq3.
- 2-Polyprenyl-3-methyl-6-methoxy-1,4-benzoquinone <=> 2-Polyprenyl-3-methyl-5-hydroxy-6-methoxy-1,4-benzoquinone. 2-Polyprenyl-3-methyl-6-methoxy-1,4-benzoquinone + NADH + Oxygen <=> 2-Polyprenyl-3-methyl-5-hydroxy-6-methoxy-1,4-benzoquinone + NAD+ + H2O (R13408, EC 1.14.13.253). Catalysed by 3-demethoxyubiquinone 3-hydroxylase (NADH): coq7.
- D-Fructose 6-phosphate <=> D-Fructose 1,6-bisphosphate. ATP + D-Fructose 6-phosphate <=> ADP + D-Fructose 1,6-bisphosphate (R00756, EC 2.7.1.11). Catalysed by 6-phosphofructokinase 1: pfkpb (125249989), pfklb (125256390), pfkpa (125257568), pfkma (125259585), pfkla (125270787), 125273725.
- D-Fructose 1,6-bisphosphate <=> Glycerone phosphate + D-Glyceraldehyde 3-phosphate (R01068, EC 4.1.2.13). Catalysed by fructose-bisphosphate aldolase, class I: aldoca (125248408), aldocb (125252258), aldoab (125255616), aldob (125258694), aldoaa (125272337).
- D-Glyceraldehyde 3-phosphate <=> Glycerone phosphate (R01015, EC 5.3.1.1). Catalysed by triosephosphate isomerase (TIM): tpi1b (125243798), tpi1a (125275787).
- D-Glyceraldehyde 3-phosphate <=> 3-Phospho-D-glyceroyl phosphate. D-Glyceraldehyde 3-phosphate + Orthophosphate + NAD+ <=> 3-Phospho-D-glyceroyl phosphate + NADH + H+ (R01061, EC 1.2.1.12). Catalysed by glyceraldehyde 3-phosphate dehydrogenase (phosphorylating): gapdh (125242875); glyceraldehyde-3-phosphate dehydrogenase (phosphorylating), spermatogenic: gapdhs (125243235).
- D-Glyceraldehyde 3-phosphate + D-Fructose 6-phosphate <=> D-Erythrose 4-phosphate + D-Xylulose 5-phosphate. D-Fructose 6-phosphate + D-Glyceraldehyde 3-phosphate <=> D-Erythrose 4-phosphate + D-Xylulose 5-phosphate (R01067, EC 2.2.1.1). Catalysed by transketolase: tkta (125257064), tktb (125259912).
- D-Glyceraldehyde 3-phosphate + Sedoheptulose 7-phosphate <=> D-Xylulose 5-phosphate + D-Ribose 5-phosphate. Sedoheptulose 7-phosphate + D-Glyceraldehyde 3-phosphate <=> D-Ribose 5-phosphate + D-Xylulose 5-phosphate (R01641, EC 2.2.1.1). Catalysed by transketolase: tkta, tktb.
- D-Ribose 5-phosphate <=> 5-Phospho-alpha-D-ribose 1-diphosphate. ATP + D-Ribose 5-phosphate <=> AMP + 5-Phospho-alpha-D-ribose 1-diphosphate (R01049, EC 2.7.6.1). Catalysed by ribose-phosphate pyrophosphokinase: prps1b (125259041), prps1a (125266583).
- D-Ribose 5-phosphate <=> D-Ribulose 5-phosphate (R01056, EC 5.3.1.6). Catalysed by ribose 5-phosphate isomerase A: rpia (125276575).
- D-Glyceraldehyde 3-phosphate + Sedoheptulose 7-phosphate <=> D-Erythrose 4-phosphate + D-Fructose 6-phosphate. Sedoheptulose 7-phosphate + D-Glyceraldehyde 3-phosphate <=> D-Erythrose 4-phosphate + D-Fructose 6-phosphate (R08575, EC 2.2.1.2). Catalysed by transaldolase: taldo1 (125253951).
- D-Fructose 6-phosphate <=> D-Fructose 1,6-bisphosphate. D-Fructose 1,6-bisphosphate + H2O <=> D-Fructose 6-phosphate + Orthophosphate (R00762, EC 3.1.3.11). Catalysed by fructose-1,6-bisphosphatase I: fbp1b (125266424), fbp2 (125267435), fbp1a (125267436).
- L-2-Aminoadipate <=> 2-Oxoadipate. L-2-Aminoadipate + 2-Oxoglutarate <=> 2-Oxoadipate + L-Glutamate (R01939, EC 2.6.1.39). Catalysed by kynurenine/2-aminoadipate aminotransferase: aadat (125265377).
- 2-Oxoadipate <=> Glutaryl-CoA. 2-Oxoadipate + CoA + NAD+ <=> Glutaryl-CoA + CO2 + NADH + H+ (R01933, EC 1.2.1.-). Catalysed by dihydrolipoyl dehydrogenase: dldh; 2-oxoglutarate dehydrogenase E2 component (dihydrolipoamide succinyltransferase): dlst; 2-oxoadipate dehydrogenase E1 component: dhtkd1 (125246798).
- Glutaryl-CoA <=> Crotonoyl-CoA. Glutaryl-CoA + Electron-transferring flavoprotein <=> Crotonoyl-CoA + Reduced electron-transferring flavoprotein + CO2 (R02488, EC 1.3.8.6). Catalysed by glutaryl-CoA dehydrogenase: gcdhb (125266628), gcdha (125274200).
